Nucleotide interconversion in Bacillus mycoides BHP
Subsystem of AGORA2 Bacillus mycoides BHP, a genome-scale metabolic model of Bacillus mycoides BHP, version 2.01. It holds 63 reactions and 45 genes.

1. 2,3-Cyclic UMP 3-nucleotidohydrolase (23PDE2), EC 3.1.4.16
   2,3-cyclic UMP(1-) + Water => 3-UMP(2-) + proton  (cytosol)
   Genes: Bacillus_mycoides_BHP__.RAST.CDS.1333 or Bacillus_mycoides_BHP__.RAST.CDS.794 or Bacillus_mycoides_BHP__.RAST.CDS.5366

2. 2,3-Cyclic CMP 3-nucleotidohydrolase (23PDE4), EC 3.1.4.16
   2,3-Cyclic CMP + Water => 3-cmp + proton  (cytosol)
   Genes: Bacillus_mycoides_BHP__.RAST.CDS.794 or Bacillus_mycoides_BHP__.RAST.CDS.1333 or Bacillus_mycoides_BHP__.RAST.CDS.5366

3. 2,3-Cyclic AMP 3-nucleotidohydrolase (23PDE7), EC 3.1.4.16
   2,3-Cyclic AMP + Water => 3-AMP(2-) + proton  (cytosol)
   Genes: Bacillus_mycoides_BHP__.RAST.CDS.5366 or Bacillus_mycoides_BHP__.RAST.CDS.794 or Bacillus_mycoides_BHP__.RAST.CDS.1333

4. 2,3-Cyclic GMP 3-nucleotidohydrolase (23PDE9), EC 3.1.4.16
   2,3-Cyclic GMP + Water => 3-GMP + proton  (cytosol)
   Genes: Bacillus_mycoides_BHP__.RAST.CDS.5366 or Bacillus_mycoides_BHP__.RAST.CDS.794 or Bacillus_mycoides_BHP__.RAST.CDS.1333

5. Adenylate Kinase (ADK1), EC 2.7.4.3
   AMP + ATP <=> 2 ADP  (cytosol)
   Genes: Bacillus_mycoides_BHP__.RAST.CDS.2844

6. adenylate kinase (Inorganic triphosphate) (ADK2), EC 2.7.4.3
   AMP + triphosphate(5-) <=> ADP + Diphosphate  (cytosol)
   Genes: Bacillus_mycoides_BHP__.RAST.CDS.2844

7. Adenylate Cyclase (ADNCYC), EC 4.6.1.1
   ATP => 3,5-cyclic AMP(1-) + Diphosphate  (cytosol)
   Genes: Bacillus_mycoides_BHP__.RAST.CDS.3847 or Bacillus_mycoides_BHP__.RAST.CDS.3847

8. ADPribose Diphosphatase (ADPRDP), EC 3.6.1.13
   ADPribose + Water => AMP + 2 proton + alpha-D-Ribose 5-phosphate  (cytosol)
   Genes: Bacillus_mycoides_BHP__.RAST.CDS.1301

9. 3, 5-Bisphosphate Nucleotidase (BPNT), EC 3.1.3.7, 3.1.3.97
   Water + adenosine 3,5-bismonophosphate(4-) => AMP + hydrogenphosphate  (cytosol)

10. ATPcytidine 5-Phosphotransferase (CYTDK1), EC 2.7.1.213, 2.7.1.48
   ATP + Cytidine => ADP + CMP + proton  (cytosol)
   Genes: Bacillus_mycoides_BHP__.RAST.CDS.1634 or (Bacillus_mycoides_BHP__.RAST.CDS.193 or Bacillus_mycoides_BHP__.RAST.CDS.239)

11. cytidine kinase (GTP) (CYTDK2), EC 2.7.1.213, 2.7.1.48
   Cytidine + GTP => CMP + GDP + proton  (cytosol)
   Genes: Bacillus_mycoides_BHP__.RAST.CDS.1634 or (Bacillus_mycoides_BHP__.RAST.CDS.239 or Bacillus_mycoides_BHP__.RAST.CDS.193)

12. Cytidylate Kinase (CMP) (CYTK1), EC 2.7.4.14, 2.7.4.25
   ATP + CMP <=> ADP + CDP  (cytosol)
   Genes: Bacillus_mycoides_BHP__.RAST.CDS.4146

13. Nucleoside-Diphosphate Kinase (ATP:CDP) (NDPK3), EC 2.7.4.6
   ATP + CDP <=> ADP + CTP  (cytosol)
   Genes: Bacillus_mycoides_BHP__.RAST.CDS.4164

14. ribonucleoside-triphosphate reductase (CTP) (RNTR3), EC 1.17.4.2
   CTP + Reduced thioredoxin => dCTP + Water + Oxidized thioredoxin  (cytosol)
   Genes: Bacillus_mycoides_BHP__.RAST.CDS.662

15. Nucleoside-Diphosphate Kinase (ATP:dCDP) (NDPK7), EC 2.7.4.6
   ATP + dCDP <=> ADP + dCTP  (cytosol)
   Genes: Bacillus_mycoides_BHP__.RAST.CDS.4164

16. Ribonucleoside-Diphosphate Reductase (CDP) (RNDR3), EC 1.17.4.1
   CDP + Reduced thioredoxin => dCDP + Water + Oxidized thioredoxin  (cytosol)
   Genes: Bacillus_mycoides_BHP__.RAST.CDS.3997 and (Bacillus_mycoides_BHP__.RAST.CDS.3999 or Bacillus_mycoides_BHP__.RAST.CDS.3998) and Bacillus_mycoides_BHP__.RAST.CDS.4000

17. Cytidylate Kinase (dCMP) (CYTK2), EC 2.7.4.13, 2.7.4.14, 2.7.4.25
   ATP + dCMP <=> ADP + dCDP  (cytosol)
   Genes: Bacillus_mycoides_BHP__.RAST.CDS.4146

18. Deoxyuridine Kinase (ATP:Deoxyuridine) (DURIK1), EC 2.7.1.145, 2.7.1.21
   ATP + Deoxyuridine => ADP + dUMP + proton  (cytosol)
   Genes: Bacillus_mycoides_BHP__.RAST.CDS.2551

19. Thymidylate Synthase (TMDS), EC 2.1.1.45
   dUMP + 5,10-Methylenetetrahydrofolate => 7,8-Dihydrofolate + dTMP  (cytosol)
   Genes: Bacillus_mycoides_BHP__.RAST.CDS.4894

20. DTMP Kinase (DTMPK), EC 2.7.4.12, 2.7.4.13, 2.7.4.9
   ATP + dTMP => ADP + dTDP  (cytosol)
   Genes: Bacillus_mycoides_BHP__.RAST.CDS.3640 or Bacillus_mycoides_BHP__.RAST.CDS.3638 or Bacillus_mycoides_BHP__.RAST.CDS.2741

21. Nucleoside-Diphosphate Kinase (ATP:dTDP) (NDPK4), EC 2.7.4.6
   ATP + dTDP <=> ADP + dTTP  (cytosol)
   Genes: Bacillus_mycoides_BHP__.RAST.CDS.4164

22. Deoxyuridine Phosphorylase (DURIPP), EC 2.4.2.1, 2.4.2.2, 2.4.2.3, 2.4.2.4
   Deoxyuridine + hydrogenphosphate <=> 2-Deoxy-D-ribose 1-phosphate + uracil  (cytosol)
   Genes: (Bacillus_mycoides_BHP__.RAST.CDS.2162 or Bacillus_mycoides_BHP__.RAST.CDS.4113 or Bacillus_mycoides_BHP__.RAST.CDS.1293) or (Bacillus_mycoides_BHP__.RAST.CDS.4479 or Bacillus_mycoides_BHP__.RAST.CDS.1292)

23. Inosine hydrolase (INSH), EC 3.2.2.8
   Water + Inosine => Hypoxanthine + D-ribose  (cytosol)
   Genes: Bacillus_mycoides_BHP__.RAST.CDS.5555 or Bacillus_mycoides_BHP__.RAST.CDS.5556 or Bacillus_mycoides_BHP__.RAST.CDS.5323 or Bacillus_mycoides_BHP__.RAST.CDS.626 or Bacillus_mycoides_BHP__.RAST.CDS.6051

24. hypoxanthine dehydrogenase (HXAND), EC 1.17.1.4
   Water + Hypoxanthine + Nicotinamide adenine dinucleotide => proton + Nicotinamide adenine dinucleotide - reduced + Xanthine  (cytosol)
   Genes: Bacillus_mycoides_BHP__.RAST.CDS.4486 or Bacillus_mycoides_BHP__.RAST.CDS.4487 or Bacillus_mycoides_BHP__.RAST.CDS.4488

25. Purine-Nucleoside Phosphorylase (Xanthosine) (PUNP7), EC 2.4.2.-, 2.4.2.1
   hydrogenphosphate + xanthosine <=> alpha-D-Ribose 1-phosphate + Xanthine  (cytosol)
   Genes: Bacillus_mycoides_BHP__.RAST.CDS.1293 or Bacillus_mycoides_BHP__.RAST.CDS.2162 or Bacillus_mycoides_BHP__.RAST.CDS.4113

26. Purine-Nucleoside Phosphorylase (Adenosine) (PUNP1), EC 2.4.2.1
   Adenosine + hydrogenphosphate <=> Adenine + alpha-D-Ribose 1-phosphate  (cytosol)
   Genes: Bacillus_mycoides_BHP__.RAST.CDS.4113 or Bacillus_mycoides_BHP__.RAST.CDS.2162 or Bacillus_mycoides_BHP__.RAST.CDS.1293

27. adenine deaminase (ADD), EC 3.5.4.2
   Adenine + Water + proton => Hypoxanthine + Ammonium  (cytosol)
   Genes: Bacillus_mycoides_BHP__.RAST.CDS.4963

28. Nucleoside-Diphosphate Kinase (ATP:GDP) (NDPK1), EC 2.7.4.6
   ATP + GDP <=> ADP + GTP  (cytosol)
   Genes: Bacillus_mycoides_BHP__.RAST.CDS.4164

29. Nucleoside-Diphosphate Kinase (ATP:UDP) (NDPK2), EC 2.7.4.6
   ATP + UDP <=> ADP + UTP  (cytosol)
   Genes: Bacillus_mycoides_BHP__.RAST.CDS.4164

30. CTP Synthase (NH3) (CTPS1), EC 6.3.4.2
   ATP + Ammonium + UTP => ADP + CTP + 2 proton + hydrogenphosphate  (cytosol)
   Genes: Bacillus_mycoides_BHP__.RAST.CDS.2559

31. UTPcytidine 5-phosphotransferase (CYTDK4), EC 2.7.1.48
   Cytidine + UTP => CMP + proton + UDP  (cytosol)
   Genes: Bacillus_mycoides_BHP__.RAST.CDS.1634 or (Bacillus_mycoides_BHP__.RAST.CDS.193 or Bacillus_mycoides_BHP__.RAST.CDS.239)

32. ribonucleoside-triphosphate reductase (UTP) (RNTR4), EC 1.17.4.2
   Reduced thioredoxin + UTP => dUTP + Water + Oxidized thioredoxin  (cytosol)
   Genes: Bacillus_mycoides_BHP__.RAST.CDS.662

33. Nucleoside-Diphosphate Kinase (ATP:dUDP) (NDPK6), EC 2.7.4.6
   ATP + dUDP <=> ADP + dUTP  (cytosol)
   Genes: Bacillus_mycoides_BHP__.RAST.CDS.4164

34. 5-Nucleotidase (AMP) (NTD7), EC 3.1.3.5
   AMP + Water => Adenosine + hydrogenphosphate  (cytosol)
   Genes: Bacillus_mycoides_BHP__.RAST.CDS.1309

35. Ribonucleoside-Diphosphate Reductase (ADP) (RNDR1), EC 1.17.4.1
   ADP + Reduced thioredoxin => dADP + Water + Oxidized thioredoxin  (cytosol)
   Genes: (Bacillus_mycoides_BHP__.RAST.CDS.3999 or Bacillus_mycoides_BHP__.RAST.CDS.3998) and Bacillus_mycoides_BHP__.RAST.CDS.4000 and Bacillus_mycoides_BHP__.RAST.CDS.3997

36. guanylate kinase (GMPdATP) (GK2), EC 2.7.4.8
   dATP + GMP <=> dADP + GDP  (cytosol)
   Genes: Bacillus_mycoides_BHP__.RAST.CDS.1061

37. Nucleoside-Diphosphate Kinase (ATP:dADP) (NDPK8), EC 2.7.4.6
   ATP + dADP <=> ADP + dATP  (cytosol)
   Genes: Bacillus_mycoides_BHP__.RAST.CDS.4164

38. ATP:AMP Phosphotransferase Ec:2.7.4.11 (r0345)
   ATP + dAMP(2-) <=> ADP + dADP  (cytosol)
   Genes: Bacillus_mycoides_BHP__.RAST.CDS.2844

39. Ribonucleoside-Diphosphate Reductase (GDP) (RNDR2), EC 1.17.4.1
   GDP + Reduced thioredoxin => dGDP + Water + Oxidized thioredoxin  (cytosol)
   Genes: Bacillus_mycoides_BHP__.RAST.CDS.3997 and (Bacillus_mycoides_BHP__.RAST.CDS.3999 or Bacillus_mycoides_BHP__.RAST.CDS.3998) and Bacillus_mycoides_BHP__.RAST.CDS.4000

40. Deoxyguanylate Kinase (dGMP:ATP) (DGK1), EC 2.7.4.12, 2.7.4.13, 2.7.4.8
   ATP + dGMP <=> ADP + dGDP  (cytosol)
   Genes: Bacillus_mycoides_BHP__.RAST.CDS.1061

41. Nucleoside-Diphosphate Kinase (ATP:dGDP) (NDPK5), EC 2.7.4.6
   ATP + dGDP <=> ADP + dGTP  (cytosol)
   Genes: Bacillus_mycoides_BHP__.RAST.CDS.4164

42. Ribonucleoside-Diphosphate Reductase (UDP) (RNDR4), EC 1.17.4.1
   Reduced thioredoxin + UDP => dUDP + Water + Oxidized thioredoxin  (cytosol)
   Genes: (Bacillus_mycoides_BHP__.RAST.CDS.3999 or Bacillus_mycoides_BHP__.RAST.CDS.3998) and Bacillus_mycoides_BHP__.RAST.CDS.4000 and Bacillus_mycoides_BHP__.RAST.CDS.3997

43. ribonucleoside-triphosphate reductase (ATP) (RNTR1), EC 1.17.4.2
   ATP + Reduced thioredoxin => dATP + Water + Oxidized thioredoxin  (cytosol)
   Genes: Bacillus_mycoides_BHP__.RAST.CDS.662

44. ribonucleoside-triphosphate reductase (GTP) (RNTR2), EC 1.17.4.2
   GTP + Reduced thioredoxin => dGTP + Water + Oxidized thioredoxin  (cytosol)
   Genes: Bacillus_mycoides_BHP__.RAST.CDS.662

45. Sulfate Adenylyltransferase (SADT), EC 2.7.7.4
   ATP + proton + sulfate => 5-adenylyl sulfate(2-) + Diphosphate  (cytosol)
   Genes: Bacillus_mycoides_BHP__.RAST.CDS.4072

46. Adenylyl-Sulfate Kinase (ADSK), EC 2.7.1.25
   5-adenylyl sulfate(2-) + ATP => ADP + proton + Phosphoadenosine phosphosulfate  (cytosol)
   Genes: Bacillus_mycoides_BHP__.RAST.CDS.4073

47. Thymidine Kinase (ATP:Thymidine) (TMDK1), EC 2.7.1.145, 2.7.1.21
   ATP + Thymidine => ADP + dTMP + proton  (cytosol)
   Genes: Bacillus_mycoides_BHP__.RAST.CDS.2551

48. uridylate kinase (UMP) (URIDK1), EC 2.7.4.22
   ATP + UMP => ADP + UDP  (cytosol)

49. Adenylosuccinate Synthase (ADSS), EC 6.3.4.4
   L-aspartate + GTP + IMP => N6-(1,2-Dicarboxyethyl)-AMP + GDP + 2 proton + hydrogenphosphate  (cytosol)
   Genes: Bacillus_mycoides_BHP__.RAST.CDS.2693

50. ITPcytidine 5-phosphotransferase (CYTDK3), EC 2.7.4.14
   Cytidine + ITP(3-) => CMP + proton + IDP(3-)  (cytosol)
   Genes: Bacillus_mycoides_BHP__.RAST.CDS.4146

51. Nucleoside-Diphosphate Kinase (ATP:IDP) (NDPK9), EC 2.7.4.6
   ATP + IDP(3-) <=> ADP + ITP(3-)  (cytosol)
   Genes: Bacillus_mycoides_BHP__.RAST.CDS.4164

52. Deoxyadenosine Kinase (DADNK), EC 2.7.1.145, 2.7.1.74, 2.7.1.76
   ATP + 2-deoxyadenosine => ADP + dAMP(2-) + proton  (cytosol)
   Genes: (Bacillus_mycoides_BHP__.RAST.CDS.2729 or Bacillus_mycoides_BHP__.RAST.CDS.2730) and (Bacillus_mycoides_BHP__.RAST.CDS.2729 or Bacillus_mycoides_BHP__.RAST.CDS.2730)

53. 5-Nucleotidase (dAMP) (NTD6), EC 3.1.3.5, 3.1.3.89
   dAMP(2-) + Water => 2-deoxyadenosine + hydrogenphosphate  (cytosol)
   Genes: Bacillus_mycoides_BHP__.RAST.CDS.1309

54. Guanylate Kinase (GMP:ATP) (GK1), EC 2.7.4.8
   ATP + GMP <=> ADP + GDP  (cytosol)
   Genes: Bacillus_mycoides_BHP__.RAST.CDS.1061

55. GMP Reductase (GMPR), EC 1.7.1.7
   GMP + 2 proton + Nicotinamide adenine dinucleotide phosphate - reduced => IMP + Nicotinamide adenine dinucleotide phosphate + Ammonium  (cytosol)
   Genes: Bacillus_mycoides_BHP__.RAST.CDS.2682

56. IMP Dehydrogenase (IMPD), EC 1.1.1.205
   Water + IMP + Nicotinamide adenine dinucleotide => proton + Nicotinamide adenine dinucleotide - reduced + Xanthosine 5-phosphate  (cytosol)
   Genes: Bacillus_mycoides_BHP__.RAST.CDS.2723

57. GMP Synthase (GMPS2), EC 6.3.5.2
   ATP + L-glutamine + Water + Xanthosine 5-phosphate => AMP + L-glutamate + GMP + 2 proton + Diphosphate  (cytosol)

58. 5-Nucleotidase (GMP) (NTD9), EC 3.1.3.5
   GMP + Water => Guanosine + hydrogenphosphate  (cytosol)
   Genes: Bacillus_mycoides_BHP__.RAST.CDS.1309

59. Guanosine ribohydrolase (GNNUC), EC 3.2.2.1
   Guanosine + Water => Guanine + D-ribose  (cytosol)
   Genes: Bacillus_mycoides_BHP__.RAST.CDS.5555 or Bacillus_mycoides_BHP__.RAST.CDS.5556 or Bacillus_mycoides_BHP__.RAST.CDS.5323 or Bacillus_mycoides_BHP__.RAST.CDS.626 or Bacillus_mycoides_BHP__.RAST.CDS.6051

60. 5-Nucleotidase (XMP) (NTD10), EC 3.1.3.5
   Water + Xanthosine 5-phosphate => hydrogenphosphate + xanthosine  (cytosol)
   Genes: Bacillus_mycoides_BHP__.RAST.CDS.1309

61. Xanthosine hydrolase (XTSNH), EC 3.2.2.8
   Water + xanthosine => D-ribose + Xanthine  (cytosol)
   Genes: Bacillus_mycoides_BHP__.RAST.CDS.6051 or Bacillus_mycoides_BHP__.RAST.CDS.626 or Bacillus_mycoides_BHP__.RAST.CDS.5556 or Bacillus_mycoides_BHP__.RAST.CDS.5323 or Bacillus_mycoides_BHP__.RAST.CDS.5555

62. 5-Nucleotidase (dGMP) (NTD8), EC 3.1.3.5, 3.1.3.89
   dGMP + Water => Deoxyguanosine + hydrogenphosphate  (cytosol)
   Genes: Bacillus_mycoides_BHP__.RAST.CDS.1309

63. ATP:Deoxyguanosine 5-Phosphotransferase (r0456), EC 2.7.1.113
   ATP + Deoxyguanosine => ADP + dGMP + proton  (cytosol)
   Genes: (Bacillus_mycoides_BHP__.RAST.CDS.2729 or Bacillus_mycoides_BHP__.RAST.CDS.2730) and (Bacillus_mycoides_BHP__.RAST.CDS.2730 or Bacillus_mycoides_BHP__.RAST.CDS.2729)

Genes: Bacillus_mycoides_BHP__.RAST.CDS.1333, Bacillus_mycoides_BHP__.RAST.CDS.794, Bacillus_mycoides_BHP__.RAST.CDS.5366, Bacillus_mycoides_BHP__.RAST.CDS.4963, Bacillus_mycoides_BHP__.RAST.CDS.2844, Bacillus_mycoides_BHP__.RAST.CDS.3847, Bacillus_mycoides_BHP__.RAST.CDS.1301, Bacillus_mycoides_BHP__.RAST.CDS.4073, Bacillus_mycoides_BHP__.RAST.CDS.2693, Bacillus_mycoides_BHP__.RAST.CDS.2559, Bacillus_mycoides_BHP__.RAST.CDS.1634, Bacillus_mycoides_BHP__.RAST.CDS.193, Bacillus_mycoides_BHP__.RAST.CDS.239, Bacillus_mycoides_BHP__.RAST.CDS.4146, Bacillus_mycoides_BHP__.RAST.CDS.2729, Bacillus_mycoides_BHP__.RAST.CDS.2730, Bacillus_mycoides_BHP__.RAST.CDS.1061, Bacillus_mycoides_BHP__.RAST.CDS.3640, Bacillus_mycoides_BHP__.RAST.CDS.3638, Bacillus_mycoides_BHP__.RAST.CDS.2741, Bacillus_mycoides_BHP__.RAST.CDS.2551, Bacillus_mycoides_BHP__.RAST.CDS.2162, Bacillus_mycoides_BHP__.RAST.CDS.4113, Bacillus_mycoides_BHP__.RAST.CDS.1293, Bacillus_mycoides_BHP__.RAST.CDS.4479, Bacillus_mycoides_BHP__.RAST.CDS.1292, Bacillus_mycoides_BHP__.RAST.CDS.2682, Bacillus_mycoides_BHP__.RAST.CDS.5555, Bacillus_mycoides_BHP__.RAST.CDS.5556, Bacillus_mycoides_BHP__.RAST.CDS.5323, Bacillus_mycoides_BHP__.RAST.CDS.626, Bacillus_mycoides_BHP__.RAST.CDS.6051, Bacillus_mycoides_BHP__.RAST.CDS.4486, Bacillus_mycoides_BHP__.RAST.CDS.4487, Bacillus_mycoides_BHP__.RAST.CDS.4488, Bacillus_mycoides_BHP__.RAST.CDS.2723, Bacillus_mycoides_BHP__.RAST.CDS.4164, Bacillus_mycoides_BHP__.RAST.CDS.1309, Bacillus_mycoides_BHP__.RAST.CDS.3999, Bacillus_mycoides_BHP__.RAST.CDS.3998, Bacillus_mycoides_BHP__.RAST.CDS.4000, Bacillus_mycoides_BHP__.RAST.CDS.3997, Bacillus_mycoides_BHP__.RAST.CDS.662, Bacillus_mycoides_BHP__.RAST.CDS.4072, Bacillus_mycoides_BHP__.RAST.CDS.4894